SRR9220014.asm1 (Gibbons-Lab/2021_microbiome_course_data): Membrane bioenergetics
Organism: an organism or community that the file does not name
5 reactions and 16 genes.
The model file names no subsystems; reactions are grouped by the subsystem or pathway that their identifiers have in BiGG, VMH, KEGG or MetaCyc, so a group may be only a fragment of its pathway.

1. Menaquinol oxidase  71 protons (CYTB_B2)
   2 H+ [cytosol] + Menaquinol 7 [cytosol] + 0.5 O2 [cytosol] => H2O [cytosol] + 2 H+ [extracellular space] + Menaquinone 7 [cytosol]
   Genes: (k141_2357_63 and k141_2357_64) or (k141_567_39 and k141_827_10) or (k141_2109_21 and k141_2109_22 and k141_567_39 and k141_827_10)

2. Menauinol oxidase  72 protons (CYTB_B3)
   4 H+ [cytosol] + Menaquinol 7 [cytosol] + 0.5 O2 [cytosol] => H2O [cytosol] + 4 H+ [extracellular space] + Menaquinone 7 [cytosol]
   Genes: k141_2357_62 and k141_2357_63 and k141_2357_64

3. FMN reductase  NADPH dependent (FMNRy)
   FMN C17H19N4O9P + H+ + NADPH => Flavin mononucleotide reduced C17H21N4O9P + NADP+  (cytosol)
   Genes: k141_928_36

4. Heme O synthase (HEMEOS_1), EC 2.5.1.-
   Farnesyl diphosphate + H2O + Protoheme => Heme O C49H56FeN4O5 + Diphosphate  (cytosol)
   Genes: k141_2357_66

5. Nitrate reductase (NTR3B)
   2 H+ [cytosol] + Menaquinol 7 [cytosol] + Nitrate [cytosol] => H2O [cytosol] + 2 H+ [extracellular space] + Menaquinone 7 [cytosol] + Nitrite [cytosol]
   Genes: k141_270_168 or (k141_270_168 and k141_719_58) or (k141_1574_64 and k141_1574_65 and k141_1574_66) or (k141_1574_64 and k141_1574_67 and k141_98_30)